Purine metabolism in Acinetobacter baumannii strain 1100841.3
Subsystem of iCN718 strain model 1100841.3, a genome-scale metabolic model of Acinetobacter baumannii strain 1100841.3. It holds 41 reactions and 27 genes.

- AMP C10H12N5O7P + H2O → Adenosine + Phosphate in the cytosol. 5'-nucleotidase (AMP) (EC 3.1.3.5), encoded by ABAYE1047 or ABAYE1886.
- Adenosine + H2O + H+ → Inosine + Ammonium in the cytosol. Adenosine deaminase (EC 3.5.4.4), encoded by ABAYE2601 or ABAYE3101.
- DAMP C10H12N5O6P + H2O ⇌ Deoxyadenosine + Phosphate in the cytosol. 5'-nucleotidase (dAMP) (EC 3.1.3.5, 3.1.3.89), encoded by ABAYE1047 or ABAYE1886.
- Deoxyadenosine + H2O + H+ ⇌ Deoxyinosine + Ammonium in the cytosol. Deoxyadenosine deaminase (EC 3.5.4.4), encoded by ABAYE2601 or ABAYE3101.
- ATP C10H12N5O13P3 + IDP C10H11N4O11P2 ⇌ ADP C10H12N5O10P2 + ITP C10H11N4O14P3 in the cytosol. Nucleoside diphosphate kinase  ATPIDP (EC 2.7.4.6), encoded by ABAYE3267.
- H2O + ITP C10H11N4O14P3 → H+ + IMP + Diphosphate in the cytosol. Nucleoside triphosphate pyrophosphorylase (itp) (EC 3.6.1.-, 3.6.1.8, 3.6.1.9), encoded by ABAYE3179.
- H2O + IMP → Inosine + Phosphate in the cytosol. 5'-nucleotidase (IMP) (EC 3.1.3.5, 3.1.3.99), encoded by ABAYE1047 or ABAYE1886.
- ATP C10H12N5O13P3 + DIDP; 2'-deoxyinosine-5'-diphosphate(3-) ⇌ ADP C10H12N5O10P2 + DITP(4-) in the cytosol. Nucleoside-diphosphate kinase (ATP dIDP) (EC 2.7.4.6), encoded by ABAYE3267.
- DITP(4-) + H2O → DIMP C10H12N4O7P + H+ + Diphosphate in the cytosol. Nucleoside triphosphate pyrophosphorylase (ditp) (EC 3.6.1.-, 3.6.1.66), encoded by ABAYE3179.
- ATP C10H12N5O13P3 + GTP C10H12N5O14P3 → AMP C10H12N5O7P + Guanosine 3'-diphosphate 5'-triphosphate + H+ in the cytosol. GTP diphosphokinase (EC 2.7.6.5), encoded by ABAYE3181.
- H2O + Guanosine 3',5'-bis(diphosphate) ⇌ GDP C10H12N5O11P2 + Diphosphate in the cytosol. Guanosine-3',5'-bis(diphosphate) 3'-diphosphatase (EC 3.1.7.2), encoded by ABAYE0310.
- AMP C10H12N5O7P + ATP C10H12N5O13P3 ⇌ 2 ADP C10H12N5O10P2 in the cytosol. Adenylate kinase (EC 2.7.4.3), encoded by ABAYE2767.
- ADP C10H12N5O10P2 + Reduced thioredoxin → DADP C10H12N5O9P2 + H2O + Oxidized thioredoxin in the cytosol. Ribonucleoside-diphosphate reductase (ADP) (EC 1.17.4.1), encoded by ABAYE3065 and ABAYE3067.
- ATP C10H12N5O13P3 + DADP C10H12N5O9P2 ⇌ ADP C10H12N5O10P2 + DATP C10H12N5O12P3 in the cytosol. Nucleoside-diphosphate kinase (ATP:dADP) (EC 2.7.4.6), encoded by ABAYE3267.
- DATP C10H12N5O12P3 + GMP C10H12N5O8P ⇌ DADP C10H12N5O9P2 + GDP C10H12N5O11P2 in the cytosol. Guanylate kinase  GMPdATP (EC 2.7.4.8), encoded by ABAYE0312.
- ATP C10H12N5O13P3 + DAMP C10H12N5O6P ⇌ ADP C10H12N5O10P2 + DADP C10H12N5O9P2 in the cytosol. Deoxyadenylate kinase (EC 2.7.4.11, 2.7.4.13, 2.7.4.3), encoded by ABAYE2767.
- ATP C10H12N5O13P3 + GDP C10H12N5O11P2 ⇌ ADP C10H12N5O10P2 + GTP C10H12N5O14P3 in the cytosol. Nucleoside-diphosphate kinase (ATP:GDP) (EC 2.7.4.6), encoded by ABAYE3267.
- GDP C10H12N5O11P2 + Reduced thioredoxin → DGDP C10H12N5O10P2 + H2O + Oxidized thioredoxin in the cytosol. Ribonucleoside-diphosphate reductase (GDP) (EC 1.17.4.1), encoded by ABAYE3065 and ABAYE3067.
- ATP C10H12N5O13P3 + DGMP C10H12N5O7P ⇌ ADP C10H12N5O10P2 + DGDP C10H12N5O10P2 in the cytosol. Deoxyguanylate kinase (dGMP:ATP) (EC 2.7.4.12, 2.7.4.13, 2.7.4.8), encoded by ABAYE0312.
- ATP C10H12N5O13P3 + DGDP C10H12N5O10P2 ⇌ ADP C10H12N5O10P2 + DGTP C10H12N5O13P3 in the cytosol. Nucleoside-diphosphate kinase (ATP:dGDP) (EC 2.7.4.6), encoded by ABAYE3267.
- DGTP C10H12N5O13P3 + H2O → Deoxyguanosine + Inorganic triphosphate in the cytosol. Nucleoside triphosphate tripolyhydrolase (EC 3.1.5.1), encoded by ABAYE0911.
- DGMP C10H12N5O7P + H2O ⇌ Deoxyguanosine + Phosphate in the cytosol. 5'-nucleotidase (dGMP) (EC 3.1.3.5, 3.1.3.89), encoded by ABAYE1047 or ABAYE1886.
- DGTP C10H12N5O13P3 + H2O → DGMP C10H12N5O7P + H+ + Diphosphate in the cytosol. Nucleoside triphosphate pyrophosphorylase (dgtp) (EC 3.6.1.-, 3.6.1.19, 3.6.1.9), encoded by ABAYE3179.
- ADPribose C15H21N5O14P2 + H2O → AMP C10H12N5O7P + 2 H+ + Alpha-D-Ribose 5-phosphate in the cytosol. ADPribose diphosphatase (EC 3.6.1.13), encoded by ABAYE3519.
- ATP C10H12N5O13P3 + Alpha-D-Ribose 5-phosphate ⇌ AMP C10H12N5O7P + H+ + 5-Phospho-alpha-D-ribose 1-diphosphate in the cytosol. Phosphoribosylpyrophosphate synthetase (EC 2.7.6.1), encoded by ABAYE1789 or ABAYE2981.
- Hypoxanthine + 5-Phospho-alpha-D-ribose 1-diphosphate → IMP + Diphosphate in the cytosol. Hypoxanthine phosphoribosyltransferase (Hypoxanthine) (EC 2.4.2.8), encoded by ABAYE3887.
- 5-Phospho-alpha-D-ribose 1-diphosphate + Xanthine → Diphosphate + Xanthosine 5'-phosphate in the cytosol. Xanthine phosphoribosyltransferase (EC 2.4.2.22, 2.4.2.8), encoded by ABAYE3887.
- H2O + Xanthosine 5'-phosphate → Phosphate + Xanthosine in the cytosol. 5'-nucleotidase (XMP) (EC 3.1.3.5), encoded by ABAYE1047 or ABAYE1886.
- Adenine + 5-Phospho-alpha-D-ribose 1-diphosphate ⇌ AMP C10H12N5O7P + Diphosphate in the cytosol. Adenine phosphoribosyltransferase (EC 2.4.2.7, 2.4.2.8), encoded by ABAYE3887.
- P1,P4-Bis(5'-adenosyl) tetraphosphate + H2O → 2 ADP C10H12N5O10P2 + 2 H+ in the cytosol. Ap4A hydrolase (EC 3.6.1.41), encoded by ABAYE0491.
- H2O + Hypoxanthine + NAD+ ⇌ H+ + NADH + Xanthine in the cytosol. Hypoxanthine dehydrogenase (EC 1.17.1.4), encoded by ABAYE1114 and ABAYE1115.
- H2O + NAD+ + Xanthine ⇌ H+ + NADH + Urate C5H4N4O3 in the cytosol. Xanthine dehydrogenase (EC 1.17.1.4), encoded by ABAYE1114 and ABAYE1115.
- Guanine + H2O + H+ ⇌ Ammonium + Xanthine in the cytosol. Guanine deaminase (EC 3.5.4.3), encoded by ABAYE2396 or ABAYE3885.
- Guanosine 3,5-bis(diphosphate) + H+ + Phosphate → Guanosine 3'-diphosphate 5'-triphosphate + H2O in the cytosol. Polyphosphate phosphohydrolase, encoded by ABAYE3154.
- GTP C10H12N5O14P3 + H2O → GMP C10H12N5O8P + H+ + Diphosphate in the cytosol. Nucleoside triphosphate pyrophosphorylase (gtp) (EC 3.6.1.-, 3.6.1.8, 3.6.1.9), encoded by ABAYE3179.
- GMP C10H12N5O8P + H2O → Guanosine + Phosphate in the cytosol. 5'-nucleotidase (GMP) (EC 3.1.3.5), encoded by ABAYE1047 or ABAYE1886.
- H2O + XTP → H+ + Diphosphate + Xanthosine 5'-phosphate in the cytosol. Nucleoside triphosphate pyrophosphorylase (xtp) (EC 3.6.1.-, 3.6.1.66), encoded by ABAYE3179.
- 5-amino-1-(5-phospho-D-ribosyl)imidazole + CO2 ⇌ 5-amino-1-(5-phospho-D-ribosyl)imidazole-4-carboxylate + H+ in the cytosol. Phosphoribosylaminoimidazole carboxylase (EC 4.1.1.21), encoded by ABAYE1027.
- ATP C10H12N5O13P3 → ADP C10H12N5O10P2 + Phosphate in the cytosol. ATPB, encoded by ABAYE3296.
- Allantoate + H2O + H+ ⇌ (-)-Ureidoglycolate + Urea CH4N2O in the cytosol. ATAH_1, encoded by ABAYE2292.
- H2O + 2 H+ + (-)-Ureidoglycolate → CO2 + Glyoxylate + 2 Ammonium in the cytosol. Ureidoglycolate hydrolase (EC 3.5.1.116, 3.5.3.19), encoded by ABAYE0127.

Genes: ABAYE1789, ABAYE2981, ABAYE2601, ABAYE3101, ABAYE1047, ABAYE1886, ABAYE0312, ABAYE3267, ABAYE3887, ABAYE0911, ABAYE3181, ABAYE0310, ABAYE2767, ABAYE3065, ABAYE3067, ABAYE3519, ABAYE0491, ABAYE1114, ABAYE1115, ABAYE0127, ABAYE2396, ABAYE3885, ABAYE3154, ABAYE3179, ABAYE1027, ABAYE3296, ABAYE2292